One subsystem of Model Exported from COBRA Toolbox (emilpaulitz/PCM), a genome-scale metabolic model of an organism or community that the file does not name: 3 reactions and 6 genes.

reaction | equation | compartment | EC | gene rule | PMID
RuBisCO | O2, oxygen + Ribulose 1,5-bisphosphate + 3 rubisco carboxylation/oxygenation constraint -> 2 H+, proton + 3-Phosphoglycerate + 2-Phosphoglycolate | chloroplast | 4.1.1.39 | (rbcL_GeneID:8890518_ribulose and At1g67090) or (rbcL_GeneID:8890518_ribulose and At5g38410) or (rbcL_GeneID:8890518_ribulose and At5g38420) or (rbcL_GeneID:8890518_ribulose and At5g38430) | -
2-phosphoglycolate phosphohydrolase | H2O, water + 2-Phosphoglycolate -> Orthophosphate + Glycolate | chloroplast | 3.1.3.18 | lcl_NC_052405.1_prot_XP_008804176.3_1541 | -
D-glycerate:NAD+ 2-oxidoreductase | Nicotinamide adenine dinucleotide + Glycerate <-> Nicotinamide adenine dinucleotide - reduced + Hydroxypyruvate | chloroplast | 1.1.1.26, 1.1.1.29, 1.1.1.81 | - | -

Subsystem: MetaCyc:photorespiration III